Respiration in Lactobacillus johnsonii pf01
Subsystem of AGORA2 Lactobacillus johnsonii pf01, a genome-scale metabolic model of Lactobacillus johnsonii pf01, version 2.01. It holds 10 reactions and 15 genes.
Reactions are grouped by the subsystem they have in other AGORA2 strains.

- ADP [cytoplasm] + 4 H+ [extracellular] + phosphate [cytoplasm] => ATP [cytoplasm] + H2O [cytoplasm] + 3 H+ [cytoplasm]. ATP synthase (four protons for one ATP) (EC 3.6.3.14), encoded by unknown genes and PF01_RS04470 and unknown gene and PF01_RS04485 and unknown gene and PF01_RS04480 and (PF01_RS04465 or WP_004897606.1) and PF01_RS04475. MetaNetX MNXR81785.
- 2 H+ [cytoplasm] + 0.5 O2 [cytoplasm] + Ubiquinol-8 [cytoplasm] => H2O [cytoplasm] + 2 H+ [extracellular] + Ubiquinone-8 [cytoplasm]. cytochrome oxidase bd (ubiquinol-8: 2 protons) (EC 1.10.3.14), encoded by (PF01_RS07105 and PF01_RS07110) or (PF01_RS07120 and unknown gene and PF01_RS07115 and unknown genes. MetaNetX MNXR55178.
- 2 Fe2+ + H+ + NAD+ <=> 2 Fe3+ + NADH in the cytoplasm. Fe2 NAD oxidoreductase, encoded by PF01_RS05605 or PF01_RS01370. MetaNetX MNXR7459.
- H+ + NADH + Riboflavin => NAD+ + Reduced riboflavin in the cytoplasm. flavin reductase (NAD) (EC 1.5.1.36, 1.5.1.41), encoded by PF01_RS01985. MetaNetX MNXR82867.
- Hydrogen [cytoplasm] + 2 H+ [cytoplasm] + Ubiquinone-8 [cytoplasm] => 2 H+ [extracellular] + Ubiquinol-8 [cytoplasm]. hydrogenase (ubiquinone-8: 2 protons) (EC 1.12.99.6), encoded by unknown genes and PF01_RS07105 and unknown genes. MetaNetX MNXR69266.
- H+ + NADH + Ubiquinone-8 => NAD+ + Ubiquinol-8 in the cytoplasm. NADH dehydrogenase (ubiquinone-8 ) (EC 1.6.5.3), encoded by PF01_RS02935. MetaNetX MNXR83430.
- 2-Demethylmenaquinone 8 + H+ + NADH => 2-Demethylmenaquinol 8 + NAD+ in the cytoplasm. NADH dehydrogenase (demethylmenaquinone-8 & 0 protons) (EC 1.6.5.3), encoded by PF01_RS02935. MetaNetX MNXR26765.
- Glycerol 3-phosphate + Chinone <=> Dihydroxyacetone phosphate + Hydroquinone in the cytoplasm. sn-glycerol 3-phosphate:quinone oxidoreductase, encoded by WP_004897718.1.
- 2 H+ [cytoplasm] + Menaquinol 8 [cytoplasm] + 0.5 O2 [cytoplasm] => H2O [cytoplasm] + 2 H+ [extracellular] + Menaquinone 8 [cytoplasm]. cytochrome oxidase bd (menaquinol-8: 2 protons) (EC 1.10.3.12), encoded by PF01_RS07105 or PF01_RS07110. MetaNetX MNXR68616.
- H+ + Menaquinone 8 + NADH => Menaquinol 8 + NAD+ in the cytoplasm. NADH dehydrogenase (menaquinone-8 & 0 protons) (EC 1.6.5.3), encoded by PF01_RS02935. MetaNetX MNXR83428.